Glyoxylate and dicarboxylate metabolism in Saccharomyces cerevisiae S288C
Subsystem of The Consensus Genome-Scale Metabolic Model of Yeast (hongzhonglu/digital_cell_course), a genome-scale metabolic model of Saccharomyces cerevisiae S288C. It holds 7 reactions and 3 genes.

reaction | equation | compartment | EC | gene rule | PMID
r_0255: catalase | 2 hydrogen peroxide → 2 H2O + oxygen | cytoplasm | 1.11.1.6 | CTT1 [YGR088W] | 3536508
r_0662: isocitrate lyase | isocitrate → glyoxylate + succinate | cytoplasm | 4.1.3.1, 4.1.3.30 | ICL1 [YER065C] | -
r_4410: 3-oxalomalate glyoxylate-lyase (oxaloacetate-forming) | 3-oxalomalate(3-) ⇌ glyoxylate + oxaloacetate | cytoplasm | 4.1.3.13 | - | -
r_4571: seed:rxn00681 | CoA + H+ + 2-hydroxyglutarate ⇌ glyoxylate + H2O + propionyl-CoA | cytoplasm | - | - | -
r_4582: malate/beta-methylmalate synthase | glyoxylate + H2O + propionyl-CoA → CoA + H+ + (2R,3S)-3-methylmalate | cytoplasm | 2.3.3.- | - | -
r_4164: oxalate:CoA ligase (AMP-forming) | ATP + CoA + Oxalate ⇌ AMP + diphosphate + Oxalyl-CoA | peroxisome | 6.-.-.- | PCS60 [YBR222C] | -
r_4350: 2-phosphoglycolate phosphohydrolase | H2O + 2-phosphoglycolate → phosphate + glycolate | cytoplasm | 3.1.3.18 | - | -

Genes: CTT1, ICL1, PCS60